Metabolic pathways - Acinetobacter baumannii AC29 (part 6 of 7)
KEGG pathway abw01100
Organism: Acinetobacter baumannii AC29 (Prokaryotes > Bacteria > other Gammaproteobacteria > Acinetobacter)
Projected from a reference pathway through KEGG orthologs, so not all of it need apply to this organism.

Further reactions
L-Phenylalanine <=> 2-Phenylacetamide. L-Phenylalanine + Oxygen <=> 2-Phenylacetamide + CO2 (R00698, EC 1.11.1.21). Catalysed by catalase-peroxidase: BL01_13145.
4-Hydroxyphenylacetaldehyde <=> 4-Hydroxyphenylacetate. 4-Hydroxyphenylacetaldehyde + NAD+ + H2O <=> 4-Hydroxyphenylacetate + NADH + H+ (R02695, EC 1.2.1.39). Catalysed by phenylacetaldehyde dehydrogenase: BL01_00780.
4-Hydroxyphenylacetate <=> 3,4-Dihydroxyphenylacetate. 4-Hydroxyphenylacetate + Oxygen + NADH + H+ <=> 3,4-Dihydroxyphenylacetate + NAD+ + H2O (R02698, EC 1.14.14.9). Catalysed by 4-hydroxyphenylacetate 3-hydroxylase, reductase component: BL01_00760.
4-Coumaryl alcohol <=> p-Hydroxyphenyl lignin (R04007, EC 1.11.1.21). Catalysed by catalase-peroxidase: BL01_13145.
Coniferyl alcohol <=> Guaiacyl lignin (R02596, EC 1.11.1.21). Catalysed by catalase-peroxidase: BL01_13145.
Sinapyl alcohol <=> Syringyl lignin (R03919, EC 1.11.1.21). Catalysed by catalase-peroxidase: BL01_13145.
Itaconate <=> Itaconyl-CoA. ATP + Itaconate + CoA <=> ADP + Orthophosphate + Itaconyl-CoA (R02404, EC 6.2.1.5). Catalysed by succinyl-CoA synthetase alpha subunit: BL01_05070; succinyl-CoA synthetase beta subunit: sucC.
GTP <=> GMP. GTP + H2O <=> GMP + Diphosphate (R00426, EC 3.6.1.9). Catalysed by nucleoside triphosphate diphosphatase: BL01_16650.
GTP <=> Guanosine 3'-diphosphate 5'-triphosphate. ATP + GTP <=> AMP + Guanosine 3'-diphosphate 5'-triphosphate (R00429, EC 2.7.6.5). Catalysed by GTP pyrophosphokinase: BL01_16660; GTP diphosphokinase / guanosine-3',5'-bis(diphosphate) 3'-diphosphatase: BL01_10270.
Guanosine 3'-diphosphate 5'-triphosphate <=> Guanosine 3',5'-bis(diphosphate). Guanosine 3'-diphosphate 5'-triphosphate + H2O <=> Guanosine 3',5'-bis(diphosphate) + Orthophosphate (R03409, EC 3.6.1.11, 3.6.1.40). Catalysed by exopolyphosphatase / guanosine-5'-triphosphate,3'-diphosphate pyrophosphatase: BL01_16520.
Guanosine 3',5'-bis(diphosphate) <=> GDP. Guanosine 3',5'-bis(diphosphate) + H2O <=> GDP + Diphosphate (R00336, EC 3.1.7.2). Catalysed by GTP diphosphokinase / guanosine-3',5'-bis(diphosphate) 3'-diphosphatase: BL01_10270.
GTP <=> 3',5'-Cyclic GMP. GTP <=> 3',5'-Cyclic GMP + Diphosphate (R00434, EC 4.6.1.1). Catalysed by adenylate cyclase: BL01_08625.
Guanine <=> GMP. GMP + Diphosphate <=> Guanine + 5-Phospho-alpha-D-ribose 1-diphosphate (R01229, EC 2.4.2.22, 2.4.2.8). Catalysed by hypoxanthine phosphoribosyltransferase: BL01_14970; xanthine phosphoribosyltransferase: BL01_17500.
Xanthine <=> Xanthosine 5'-phosphate. Xanthosine 5'-phosphate + Diphosphate <=> Xanthine + 5-Phospho-alpha-D-ribose 1-diphosphate (R02142, EC 2.4.2.22, 2.4.2.8). Catalysed by hypoxanthine phosphoribosyltransferase: BL01_14970; xanthine phosphoribosyltransferase: BL01_17500.
Xanthosine 5'-phosphate <=> Xanthosine. Xanthosine 5'-phosphate + H2O <=> Xanthosine + Orthophosphate (R02719, EC 3.1.3.5). Catalysed by 5'-nucleotidase: BL01_19235; 5'/3'-nucleotidase: BL01_05000.
Xanthosine <=> Xanthine. Xanthosine + Orthophosphate <=> Xanthine + alpha-D-Ribose 1-phosphate (R02297, EC 2.4.2.1). Catalysed by purine/pyrimidine-nucleoside phosphorylase: BL01_03195.
dGTP <=> dGMP. dGTP + H2O <=> dGMP + Diphosphate (R01855, EC 3.6.1.-). Catalysed by XTP/dITP diphosphohydrolase: BL01_12835.
dGTP <=> Deoxyguanosine. dGTP + H2O <=> Deoxyguanosine + Triphosphate (R01856, EC 3.1.5.1). Catalysed by dGTPase: BL01_06060.
Deoxyguanosine <=> dGMP. dGMP + H2O <=> Deoxyguanosine + Orthophosphate (R01968, EC 3.1.3.5). Catalysed by 5'-nucleotidase: BL01_19235; 5'/3'-nucleotidase: BL01_05000.
Dihydrofolate <=> Folate. Dihydrofolate + NAD+ <=> Folate + NADH + H+ (R02235, EC 1.5.1.3). Catalysed by dihydrofolate reductase: BL01_12895.
Folate <=> Tetrahydrofolate. Tetrahydrofolate + 2 NAD+ <=> Folate + 2 NADH + 2 H+ (R00937, EC 1.5.1.3). Catalysed by dihydrofolate reductase: BL01_12895.
Tetrahydrofolate <=> 10-Formyltetrahydrofolate. 10-Formyltetrahydrofolate + H2O <=> Formate + Tetrahydrofolate (R00944, EC 3.5.1.10). Catalysed by formyltetrahydrofolate deformylase: BL01_12925.
Folinic acid <=> 5,10-Methenyltetrahydrofolate. ATP + Folinic acid + H+ <=> ADP + Orthophosphate + 5,10-Methenyltetrahydrofolate (R02301, EC 6.3.3.2). Catalysed by 5-formyltetrahydrofolate cyclo-ligase: BL01_09480.
Tetrahydrofolate <=> 10-Formyltetrahydrofolate. L-Methionyl-tRNA + 10-Formyltetrahydrofolate <=> Tetrahydrofolate + N-Formylmethionyl-tRNA (R03940, EC 2.1.2.9). Catalysed by methionyl-tRNA formyltransferase: BL01_06635.
Tetrahydrofolate <=> 5,10-Methenyltetrahydrofolate. 5'-Phosphoribosylglycinamide + 5,10-Methenyltetrahydrofolate + H2O <=> 5'-Phosphoribosyl-N-formylglycinamide + Tetrahydrofolate (R04326, EC 2.1.2.2). Catalysed by phosphoribosylglycinamide formyltransferase 1: BL01_05955.
Folate <=> Tetrahydrofolate. Tetrahydrofolate + 2 NADP+ <=> Folate + 2 NADPH + 2 H+ (R00940, EC 1.5.1.3). Catalysed by dihydrofolate reductase: BL01_12895.
Dihydrofolate <=> Folate. Dihydrofolate + NADP+ <=> Folate + NADPH + H+ (R02236, EC 1.5.1.3). Catalysed by dihydrofolate reductase: BL01_12895.
L-Methionine <=> Methanethiol. O-Acetyl-L-homoserine + Methanethiol <=> L-Methionine + Acetate (R00651, EC 2.5.1.49). Catalysed by O-acetylhomoserine (thiol)-lyase: BL01_09995.
Thiosulfate <=> Sulfite. Thiosulfate + Cyanide ion <=> Sulfite + Thiocyanate (R01931, EC 2.8.1.1). Catalysed by thiosulfate/3-mercaptopyruvate sulfurtransferase: BL01_07000.
P1,P4-Bis(5'-adenosyl)tetraphosphate <=> ADP. P1,P4-Bis(5'-adenosyl)tetraphosphate + H2O <=> 2 ADP (R00125, EC 3.6.1.41). Catalysed by bis(5'-nucleosyl)-tetraphosphatase (symmetrical): BL01_15655.
Adenosine <=> Adenine. Adenosine + Orthophosphate <=> Adenine + alpha-D-Ribose 1-phosphate (R01561, EC 2.4.2.1). Catalysed by purine-nucleoside/S-methyl-5'-thioadenosine phosphorylase / adenosine deaminase: BL01_07905; purine/pyrimidine-nucleoside phosphorylase: BL01_03195.
ATP <=> AMP. ATP + H2O <=> AMP + Diphosphate (R00087, EC 3.6.1.9). Catalysed by nucleoside triphosphate diphosphatase: BL01_16650.
ATP <=> 3',5'-Cyclic AMP. ATP <=> 3',5'-Cyclic AMP + Diphosphate (R00089, EC 4.6.1.1). Catalysed by adenylate cyclase: BL01_08625.
3',5'-Cyclic AMP <=> AMP. 3',5'-Cyclic AMP + H2O <=> AMP (R00191, EC 3.1.4.53). Catalysed by 3',5'-cyclic-AMP phosphodiesterase: BL01_17775.
dADP <=> dAMP. ATP + dAMP <=> ADP + dADP (R01547, EC 2.7.4.3). Catalysed by adenylate kinase: BL01_14200.
dAMP <=> Deoxyadenosine. dAMP + H2O <=> Deoxyadenosine + Orthophosphate (R02088, EC 3.1.3.5). Catalysed by 5'-nucleotidase: BL01_19235; 5'/3'-nucleotidase: BL01_05000.
Deoxyadenosine <=> Deoxyinosine. Deoxyadenosine + H2O <=> Deoxyinosine + Ammonia (R02556, EC 3.5.4.4). Catalysed by adenosine deaminase: BL01_11100.
Dimethyl sulfone <=> Methanesulfonic acid. Dimethyl sulfone + 2 Reduced FMN + 2 Oxygen <=> Methanesulfonic acid + Formaldehyde + 2 FMN + 2 H2O (R10203, EC 1.14.14.35). Catalysed by dimethylsulfone monooxygenase: BL01_09580.
Methanesulfonic acid <=> Sulfite. Methanesulfonic acid + Reduced FMN + Oxygen <=> FMN + Sulfite + H2O + Formaldehyde (R10206, EC 1.14.14.34, 1.14.14.5). Catalysed by FMN reductase: BL01_09585; alkanesulfonate monooxygenase: BL01_01580.
Cob(I)yrinate a,c diamide <=> Adenosyl cobyrinate a,c diamide. Cob(I)yrinate a,c diamide + ATP <=> Adenosyl cobyrinate a,c diamide + Triphosphate (R05220, EC 2.5.1.17). Catalysed by cob(I)alamin adenosyltransferase: BL01_10695.
Hypoxanthine <=> Adenine. Adenine + H2O <=> Hypoxanthine + Ammonia (R01244, EC 3.5.4.2). Catalysed by adenine deaminase: BL01_15540.
IMP <=> Hypoxanthine. IMP + Diphosphate <=> Hypoxanthine + 5-Phospho-alpha-D-ribose 1-diphosphate (R01132, EC 2.4.2.8). Catalysed by hypoxanthine phosphoribosyltransferase: BL01_14970.
Dimethylallyl diphosphate <=> tRNA containing 6-isopentenyladenosine. Dimethylallyl diphosphate + tRNA adenine <=> Diphosphate + tRNA containing 6-isopentenyladenosine (R01122, EC 2.5.1.75). Catalysed by tRNA dimethylallyltransferase: BL01_17360.
3-Methyl-2-oxobutanoic acid <=> L-Valine. L-Valine + Pyruvate <=> 3-Methyl-2-oxobutanoic acid + L-Alanine (R01215, EC 2.6.1.66). Catalysed by alanine-synthesizing transaminase: BL01_02670.
D-Fructose 1-phosphate <=> Glycerone phosphate. D-Fructose 1-phosphate <=> Glycerone phosphate + D-Glyceraldehyde (R02568, EC 4.1.2.13). Catalysed by fructose-bisphosphate aldolase, class II: BL01_12390.
D-Fructose 1-phosphate <=> D-Fructose 1,6-bisphosphate. ATP + D-Fructose 1-phosphate <=> ADP + D-Fructose 1,6-bisphosphate (R13203, EC 2.7.1.56). Catalysed by 1-phosphofructokinase: BL01_04180.
D-Fructose <=> D-Fructose 1-phosphate. Protein N(pi)-phospho-L-histidine + D-Fructose <=> Protein histidine + D-Fructose 1-phosphate (R03232, EC 2.7.1.202). Catalysed by fructose PTS system EIIBC or EIIC component: BL01_04185.
alpha-D-Glucose <=> beta-D-Glucose (R01602, EC 5.1.3.3). Catalysed by aldose 1-epimerase: BL01_11535.
CTP <=> CMP. CTP + H2O <=> CMP + Diphosphate (R00515, EC 3.6.1.9, 3.6.1.-). Catalysed by nucleoside triphosphate diphosphatase: BL01_16650; nucleoside triphosphate pyrophosphatase: BL01_05470.
CMP <=> Cytidine. CMP + H2O <=> Cytidine + Orthophosphate (R00511, EC 3.1.3.5). Catalysed by 5'-nucleotidase: BL01_19235; 5'/3'-nucleotidase: BL01_05000.
Cytidine <=> Cytosine. Cytidine + Orthophosphate <=> Cytosine + alpha-D-Ribose 1-phosphate (R02296, EC 2.4.2.2). Catalysed by purine/pyrimidine-nucleoside phosphorylase: BL01_03195.
CDP <=> CMP. ATP + CMP <=> ADP + CDP (R00512, EC 2.7.4.25). Catalysed by CMP/dCMP kinase: BL01_12260.
dCTP <=> dUTP. dCTP + H2O <=> dUTP + Ammonia (R02325, EC 3.5.4.13). Catalysed by dCTP deaminase: dcd (BL01_07625).
dUDP <=> dUMP. ATP + dUMP <=> ADP + dUDP (R02098, EC 2.7.4.9). Catalysed by dTMP kinase: BL01_06175.
Cadaverine <=> 5-Aminopentanal. Cadaverine + H2O + Oxygen <=> 5-Aminopentanal + Ammonia + Hydrogen peroxide (R06740, EC 1.4.3.21). Catalysed by primary-amine oxidase: tynA (BL01_00770).
D-Serine <=> Pyruvate. D-Serine <=> Pyruvate + Ammonia (R00221, EC 4.3.1.18). Catalysed by D-serine dehydratase: BL01_11580.
L-Serine <=> Dehydroalanine. L-Serine <=> Dehydroalanine + H2O (R00590, EC 4.3.1.17). Catalysed by L-serine dehydratase: BL01_18060.
L-Serine <=> 5,10-Methylenetetrahydromethanopterin. L-Serine + 5,6,7,8-Tetrahydromethanopterin <=> 5,10-Methylenetetrahydromethanopterin + Glycine + H2O (R09099, EC 2.1.2.1). Catalysed by glycine hydroxymethyltransferase: glyA.
D-Glycerate <=> 2-Hydroxy-3-oxopropanoate. D-Glycerate + NAD+ <=> 2-Hydroxy-3-oxopropanoate + NADH + H+ (R01745, EC 1.1.1.60). Catalysed by 2-hydroxy-3-oxopropionate reductase: BL01_16055.
D-Glycerate <=> 2-Hydroxy-3-oxopropanoate. D-Glycerate + NADP+ <=> 2-Hydroxy-3-oxopropanoate + NADPH + H+ (R01747, EC 1.1.1.60). Catalysed by 2-hydroxy-3-oxopropionate reductase: BL01_16055.
N-Acetyl-D-glucosamine <=> N-Acetyl-alpha-D-glucosamine 1-phosphate. N-Acetyl-D-glucosamine + ATP <=> N-Acetyl-alpha-D-glucosamine 1-phosphate + ADP (R08968, EC 2.7.1.162, 2.7.1.-). Catalysed by N-acetylmuramate 1-kinase: BL01_12375.
Chitobiose <=> N-Acetyl-D-glucosamine. Chitobiose + H2O <=> 2 N-Acetyl-D-glucosamine (R00022, EC 3.2.1.52). Catalysed by beta-N-acetylhexosaminidase: BL01_17060.
Uroporphyrinogen I <=> Coproporphyrinogen I. Uroporphyrinogen I <=> Coproporphyrinogen I + 4 CO2 (R04972, EC 4.1.1.37). Catalysed by uroporphyrinogen decarboxylase: BL01_04655.
Heme <=> Heme O. Heme + H2O + trans,trans-Farnesyl diphosphate <=> Heme O + Diphosphate (R07411, EC 2.5.1.141). Catalysed by heme o synthase: BL01_12725.
Hydroxyproline <=> L-1-Pyrroline-3-hydroxy-5-carboxylate. Hydroxyproline + NAD+ <=> L-1-Pyrroline-3-hydroxy-5-carboxylate + NADH + H+ (R03291, EC 1.5.1.2). Catalysed by pyrroline-5-carboxylate reductase: BL01_13655, BL01_16505.
Hydroxyproline <=> L-1-Pyrroline-3-hydroxy-5-carboxylate. Hydroxyproline + NADP+ <=> L-1-Pyrroline-3-hydroxy-5-carboxylate + NADPH + H+ (R03293, EC 1.5.1.2). Catalysed by pyrroline-5-carboxylate reductase: BL01_13655, BL01_16505.
alpha-D-Ribose 1-phosphate <=> D-Ribose 5-phosphate (R01057, EC 5.4.2.2). Catalysed by phosphomannomutase / phosphoglucomutase: BL01_11755.
UMP <=> UTP. UTP + H2O <=> UMP + Diphosphate (R00662, EC 3.6.1.9, 3.6.1.-). Catalysed by nucleoside triphosphate diphosphatase: BL01_16650; nucleoside triphosphate pyrophosphatase: BL01_05470.
UMP <=> Uridine. UMP + H2O <=> Uridine + Orthophosphate (R00963, EC 3.1.3.5). Catalysed by 5'-nucleotidase: BL01_19235; 5'/3'-nucleotidase: BL01_05000.
UMP <=> Uracil. UMP + Diphosphate <=> Uracil + 5-Phospho-alpha-D-ribose 1-diphosphate (R00966, EC 2.4.2.9). Catalysed by uracil phosphoribosyltransferase: upp (BL01_07520).
Thiamin diphosphate <=> Thiamin monophosphate. Thiamin diphosphate + H2O <=> Thiamin monophosphate + Orthophosphate (R00615, EC 3.6.1.-). Catalysed by ribosome biogenesis GTPase / thiamine phosphate phosphatase: BL01_16875.
Thiamin diphosphate <=> Thiamin triphosphate. Thiamin diphosphate + ADP <=> Thiamin triphosphate + AMP (R11319, EC 2.7.4.3). Catalysed by adenylate kinase: BL01_14200.
1-Phosphatidyl-D-myo-inositol <=> Inositol 1-phosphate. 1-Phosphatidyl-D-myo-inositol + H2O <=> Inositol 1-phosphate + 1,2-Diacyl-sn-glycerol (R03332, EC 3.1.4.3). Catalysed by phospholipase C: BL01_01500, BL01_03430.
Inositol 1-phosphate <=> myo-Inositol. Inositol 1-phosphate + H2O <=> myo-Inositol + Orthophosphate (R01185, EC 3.1.3.25). Catalysed by myo-inositol-1(or 4)-monophosphatase: BL01_03900.
Menaquinone <=> Menaquinol. Menaquinone + H+ + NADH <=> Menaquinol + NAD+ (R02964, EC 1.6.5.2). Catalysed by NAD(P)H dehydrogenase (quinone): BL01_05435; NAD(P)H dehydrogenase (quinone): BL01_05180, BL01_07910, BL01_17505.
4-Hydroxybenzoate <=> 3,4-Dihydroxybenzoate. 4-Hydroxybenzoate + Oxygen + NADPH + H+ <=> 3,4-Dihydroxybenzoate + NADP+ + H2O (R01298, EC 1.14.13.2). Catalysed by p-hydroxybenzoate 3-monooxygenase: BL01_02015.
2-Polyprenyl-6-methoxyphenol <=> 2-Polyprenyl-6-methoxy-1,4-benzoquinone. 2-Polyprenyl-6-methoxyphenol + Oxygen <=> 2-Polyprenyl-6-methoxy-1,4-benzoquinone + H2O (R08773, EC 1.14.13.-). Catalysed by 2-octaprenyl-6-methoxyphenol hydroxylase: BL01_14490.
2-Polyprenyl-6-methoxy-1,4-benzoquinone <=> 2-Polyprenyl-3-methyl-6-methoxy-1,4-benzoquinone. 2-Polyprenyl-6-methoxy-1,4-benzoquinone + S-Adenosyl-L-methionine <=> 2-Polyprenyl-3-methyl-6-methoxy-1,4-benzoquinone + S-Adenosyl-L-homocysteine (R08774). Catalysed by demethylmenaquinone methyltransferase / 2-methoxy-6-polyprenyl-1,4-benzoquinol methylase: BL01_03055.
2-Polyprenyl-3-methyl-6-methoxy-1,4-benzoquinone <=> 2-Polyprenyl-3-methyl-5-hydroxy-6-methoxy-1,4-benzoquinone. 2-Polyprenyl-3-methyl-6-methoxy-1,4-benzoquinone + Reduced acceptor + Oxygen <=> 2-Polyprenyl-3-methyl-5-hydroxy-6-methoxy-1,4-benzoquinone + Acceptor + H2O (R08775, EC 1.14.13.-). Catalysed by 3-demethoxyubiquinol 3-hydroxylase: BL01_17260.
Links Ubiquinol and Ubiquinone. 2 Ubiquinol + Oxygen + 4 H+ <=> 2 Ubiquinone + 2 H2O + 4 H+ (R11325, EC 7.1.1.7). Catalysed by cytochrome bd ubiquinol oxidase subunit I: BL01_02515, BL01_04055; cytochrome bd ubiquinol oxidase subunit II: BL01_02510, BL01_04060.
Links Ubiquinol and Ubiquinone. 2 Ubiquinol + Oxygen + 8 H+ <=> 2 Ubiquinone + 2 H2O + 8 H+ (R11335, EC 7.1.1.3). Catalysed by cytochrome o ubiquinol oxidase subunit II: BL01_12745; cytochrome o ubiquinol oxidase subunit I: BL01_12740.
meso-2,6-Diaminoheptanedioate <=> UDP-N-acetylmuramoyl-L-alanyl-gamma-D-glutamyl-meso-2,6-diaminopimelate. ATP + UDP-N-acetylmuramoyl-L-alanyl-D-glutamate + meso-2,6-Diaminoheptanedioate <=> ADP + Orthophosphate + UDP-N-acetylmuramoyl-L-alanyl-gamma-D-glutamyl-meso-2,6-diaminopimelate (R02788, EC 6.3.2.13). Catalysed by UDP-N-acetylmuramoyl-L-alanyl-D-glutamate--2,6-diaminopimelate ligase: BL01_10140.
UDP-N-acetylmuramoyl-L-alanyl-gamma-D-glutamyl-meso-2,6-diaminopimelate <=> UDP-N-acetylmuramoyl-L-alanyl-D-glutamyl-6-carboxy-L-lysyl-D-alanyl-D-alanine. ATP + UDP-N-acetylmuramoyl-L-alanyl-gamma-D-glutamyl-meso-2,6-diaminopimelate + D-Alanyl-D-alanine <=> ADP + Orthophosphate + UDP-N-acetylmuramoyl-L-alanyl-D-glutamyl-6-carboxy-L-lysyl-D-alanyl-D-alanine (R04617, EC 6.3.2.10). Catalysed by UDP-N-acetylmuramoyl-tripeptide--D-alanyl-D-alanine ligase: BL01_10145.
UDP-N-acetylmuramoyl-L-alanyl-D-glutamyl-6-carboxy-L-lysyl-D-alanyl-D-alanine <=> Undecaprenyl-diphospho-N-acetylmuramoyl-L-alanyl-D-glutamyl-meso-2,6-diaminopimeloyl-D-alanyl-D-alanine. UDP-N-acetylmuramoyl-L-alanyl-D-glutamyl-6-carboxy-L-lysyl-D-alanyl-D-alanine + di-trans,poly-cis-Undecaprenyl phosphate <=> UMP + Undecaprenyl-diphospho-N-acetylmuramoyl-L-alanyl-D-glutamyl-meso-2,6-diaminopimeloyl-D-alanyl-D-alanine (R05630, EC 2.7.8.13). Catalysed by phospho-N-acetylmuramoyl-pentapeptide-transferase: BL01_10150.
Undecaprenyl-diphospho-N-acetylmuramoyl-L-alanyl-D-glutamyl-meso-2,6-diaminopimeloyl-D-alanyl-D-alanine <=> Undecaprenyl-diphospho-N-acetylmuramoyl-(N-acetylglucosamine)-L-alanyl-D-glutamyl-meso-2,6-diaminopimeloyl-D-alanyl-D-alanine. Undecaprenyl-diphospho-N-acetylmuramoyl-L-alanyl-D-glutamyl-meso-2,6-diaminopimeloyl-D-alanyl-D-alanine + UDP-N-acetyl-alpha-D-glucosamine <=> Undecaprenyl-diphospho-N-acetylmuramoyl-(N-acetylglucosamine)-L-alanyl-D-glutamyl-meso-2,6-diaminopimeloyl-D-alanyl-D-alanine + UDP (R05032, EC 2.4.1.227). Catalysed by UDP-N-acetylglucosamine--N-acetylmuramyl-(pentapeptide) pyrophosphoryl-undecaprenol N-acetylglucosamine transferase: murG (BL01_07230).
UDP-glucose <=> D-Glucose 1-phosphate. UDP-glucose + H2O <=> UMP + D-Glucose 1-phosphate (R00287, EC 3.6.1.9). Catalysed by nucleoside triphosphate diphosphatase: BL01_16650.
UDP-glucose <=> alpha,alpha'-Trehalose 6-phosphate. UDP-glucose + alpha-D-Glucose 6-phosphate <=> UDP + alpha,alpha'-Trehalose 6-phosphate (R02737, EC 2.4.1.15). Catalysed by trehalose 6-phosphate synthase: BL01_07715.
alpha,alpha'-Trehalose 6-phosphate <=> alpha,alpha-Trehalose. alpha,alpha'-Trehalose 6-phosphate + H2O <=> alpha,alpha-Trehalose + Orthophosphate (R02778, EC 3.1.3.12). Catalysed by trehalose 6-phosphate phosphatase: BL01_07720.
D-Glucuronolactone <=> D-Glucarate. D-Glucuronolactone + NAD+ + 2 H2O <=> D-Glucarate + NADH + H+ (R02957, EC 1.2.1.3). Catalysed by aldehyde dehydrogenase (NAD+): BL01_04855.
L-Arabinonate <=> 2-Dehydro-3-deoxy-L-arabinonate. L-Arabinonate <=> 2-Dehydro-3-deoxy-L-arabinonate + H2O (R02522, EC 4.2.1.25). Catalysed by L-arabonate dehydrase: BL01_00840.
O-Succinyl-L-homoserine <=> L-Homocysteine. O-Succinyl-L-homoserine + Hydrogen sulfide <=> L-Homocysteine + Succinate (R01288, EC 2.5.1.-). Catalysed by O-succinylhomoserine sulfhydrylase: BL01_08310.
Toluate <=> cis-1,2-Dihydroxy-4-methylcyclohexa-3,5-diene-1-carboxylate. Toluate + Oxygen + NADPH + H+ <=> cis-1,2-Dihydroxy-4-methylcyclohexa-3,5-diene-1-carboxylate + NADP+ (R05291, EC 1.14.12.-). Catalysed by benzoate/toluate 1,2-dioxygenase subunit alpha: BL01_13760; benzoate/toluate 1,2-dioxygenase subunit beta: BL01_13765; benzoate/toluate 1,2-dioxygenase reductase component: BL01_13770.
cis-1,2-Dihydroxy-4-methylcyclohexa-3,5-diene-1-carboxylate <=> 4-Methylcatechol. cis-1,2-Dihydroxy-4-methylcyclohexa-3,5-diene-1-carboxylate + NADP+ <=> 4-Methylcatechol + CO2 + NADPH + H+ (R05293, EC 1.3.1.67). Catalysed by dihydroxycyclohexadiene carboxylate dehydrogenase: BL01_13775.
Indole-3-acetaldehyde <=> Indole-3-acetate. Indole-3-acetaldehyde + NAD+ + H2O <=> Indole-3-acetate + NADH + H+ (R02678, EC 1.2.1.3). Catalysed by aldehyde dehydrogenase (NAD+): BL01_04855.
(Indol-3-yl)acetamide <=> Indole-3-acetate. (Indol-3-yl)acetamide + H2O <=> Indole-3-acetate + Ammonia (R03096, EC 3.5.1.4, 3.5.1.-). Catalysed by amidase: BL01_00720; indoleacetamide hydrolase: BL01_15915.
Phenylacetyl-CoA <=> Phenylacetic acid. Phenylacetyl-CoA + H2O <=> Phenylacetic acid + CoA (R09840, EC 3.1.2.-). Catalysed by acyl-CoA thioesterase: BL01_17990.
3-Oxoadipyl-CoA <=> 3-Oxoadipate. Succinyl-CoA + 3-Oxoadipate <=> Succinate + 3-Oxoadipyl-CoA (R02990, EC 2.8.3.6). Catalysed by 3-oxoadipate CoA-transferase, alpha subunit: BL01_00585, BL01_00805, BL01_02130; 3-oxoadipate CoA-transferase, beta subunit: BL01_00590, BL01_00800, BL01_02135.
3,4-Dihydroxyphenylacetaldehyde <=> 3,4-Dihydroxyphenylacetate. 3,4-Dihydroxyphenylacetaldehyde + NAD+ + H2O <=> 3,4-Dihydroxyphenylacetate + NADH + H+ (R03300, EC 1.2.1.39). Catalysed by phenylacetaldehyde dehydrogenase: BL01_00780.
L-Formylkynurenine <=> Formylanthranilate. L-Formylkynurenine + H2O <=> Formylanthranilate + L-Alanine (R03936, EC 3.7.1.3). Catalysed by kynureninase: BL01_04250.
Formylanthranilate <=> Anthranilate. Formylanthranilate + H2O <=> Formate + Anthranilate (R00988, EC 3.5.1.9). Catalysed by arylformamidase: BL01_04240.
Anthranilate <=> L-Kynurenine. L-Kynurenine + H2O <=> Anthranilate + L-Alanine (R00987, EC 3.7.1.3). Catalysed by kynureninase: BL01_04250.
3-Hydroxyanthranilate <=> Cinnavalininate. 2 3-Hydroxyanthranilate + 4 Oxygen <=> Cinnavalininate + 2 Superoxide + 2 Hydrogen peroxide + 2 H+ (R02670, EC 1.11.1.21, 1.11.1.6). Catalysed by catalase: BL01_01930, katE (BL01_02270), BL01_16155; catalase-peroxidase: BL01_13145.
Nicotinate D-ribonucleotide <=> Nicotinate. Nicotinate D-ribonucleotide + Diphosphate + ADP + Orthophosphate <=> Nicotinate + 5-Phospho-alpha-D-ribose 1-diphosphate + ATP + H2O + H+ (R01724, EC 6.3.4.21). Catalysed by nicotinate phosphoribosyltransferase: BL01_06995.
Nicotinate <=> Nicotinamide. Nicotinamide + H2O <=> Nicotinate + Ammonia (R01268, EC 3.5.1.19). Catalysed by nicotinamidase/pyrazinamidase: BL01_06820.
Nicotinate D-ribonucleotide <=> Deamino-NAD+. Deamino-NAD+ + H2O <=> AMP + Nicotinate D-ribonucleotide (R03004, EC 3.6.1.22, 3.6.1.9). Catalysed by NAD+ diphosphatase: BL01_14550; nucleoside triphosphate diphosphatase: BL01_16650.
Nicotinate D-ribonucleotide <=> Nicotinate D-ribonucleoside. Nicotinate D-ribonucleotide + H2O <=> Nicotinate D-ribonucleoside + Orthophosphate (R03346, EC 3.1.3.5). Catalysed by 5'-nucleotidase: BL01_19235; 5'/3'-nucleotidase: BL01_05000.
NAD+ <=> NADP+. ATP + NAD+ <=> ADP + NADP+ (R00104, EC 2.7.1.23). Catalysed by NAD+ kinase: ppnK (BL01_09145).
NAD+ <=> NADP+. NADPH + NAD+ <=> NADP+ + NADH (R00112, EC 1.6.1.1). Catalysed by NAD(P) transhydrogenase: BL01_08890.
NAD+ <=> Nicotinamide. NAD+ + Histone N6-acetyl-L-lysine + H2O <=> Nicotinamide + Histone-L-lysine + O-Acetyl-ADP-ribose + H+ (R10633, EC 2.3.1.286). Catalysed by NAD-dependent protein deacetylase/lipoamidase: BL01_18795.
NAD+ <=> Nicotinamide. NAD+ + Protein N6-acetyl-L-lysine + H2O <=> Nicotinamide + Protein lysine + O-Acetyl-ADP-ribose + H+ (R10634, EC 2.3.1.286). Catalysed by NAD-dependent protein deacetylase/lipoamidase: BL01_18795.
NAD+ <=> NADP+. NADPH + NAD+ + H+ <=> NADP+ + NADH + H+ (R13176, EC 7.1.1.1). Catalysed by proton-translocating NAD(P)+ transhydrogenase subunit alpha: BL01_16715, BL01_16720; proton-translocating NAD(P)+ transhydrogenase subunit beta: BL01_16710.
dGDP <=> dGMP. ATP + dGMP <=> ADP + dGDP (R02090, EC 2.7.4.8). Catalysed by guanylate kinase: BL01_10280.
dCDP <=> dCMP. ATP + dCMP <=> ADP + dCDP (R01665, EC 2.7.4.25). Catalysed by CMP/dCMP kinase: BL01_12260.
L-Alanine <=> L-Aspartate. L-Aspartate <=> L-Alanine + CO2 (R00397, EC 4.1.1.12). Catalysed by aspartate 4-decarboxylase: BL01_18405.
L-Alanine <=> D-Alanine (R00401, EC 5.1.1.1). Catalysed by alanine racemase: BL01_01230, BL01_12700.
(1R,6S)-1,6-Dihydroxycyclohexa-2,4-diene-1-carboxylate <=> Benzoate. Benzoate + NADPH + H+ + Oxygen <=> (1R,6S)-1,6-Dihydroxycyclohexa-2,4-diene-1-carboxylate + NADP+ (R05622, EC 1.14.12.10). Catalysed by benzoate/toluate 1,2-dioxygenase subunit alpha: BL01_13760; benzoate/toluate 1,2-dioxygenase subunit beta: BL01_13765; benzoate/toluate 1,2-dioxygenase reductase component: BL01_13770.
4-Guanidinobutanamide <=> 4-Guanidinobutanoate. 4-Guanidinobutanamide + H2O <=> 4-Guanidinobutanoate + Ammonia (R03180, EC 3.5.1.4). Catalysed by amidase: BL01_00720.
Indole <=> L-Tryptophan. L-Serine + Indole <=> L-Tryptophan + H2O (R00674, EC 4.2.1.20). Catalysed by tryptophan synthase alpha chain: BL01_10655; tryptophan synthase beta chain: BL01_08250, BL01_10680.
3-Dehydroshikimate <=> Shikimate. Shikimate + PQQ <=> 3-Dehydroshikimate + PQQH2 (R02415, EC 1.1.5.8). Catalysed by quinate dehydrogenase (quinone): BL01_00645, BL01_18290.
Pyridoxal phosphate <=> Pyridoxamine phosphate. Pyridoxamine phosphate + H2O + Oxygen <=> Pyridoxal phosphate + Ammonia + Hydrogen peroxide (R00277, EC 1.4.3.5). Catalysed by pyridoxamine 5'-phosphate oxidase: BL01_07320.
D-Glucono-1,5-lactone <=> D-Glucose. D-Glucose + Ubiquinone <=> D-Glucono-1,5-lactone + Ubiquinol (R06620, EC 1.1.5.2). Catalysed by quinoprotein glucose dehydrogenase: BL01_04220, BL01_10555, BL01_16245.
D-Gluconic acid <=> 6-Phospho-D-gluconate. ATP + D-Gluconic acid <=> ADP + 6-Phospho-D-gluconate (R01737, EC 2.7.1.12). Catalysed by gluconokinase: BL01_17085.
O-Phospho-L-serine <=> L-Cysteine. O-Phospho-L-serine + Hydrogen sulfide <=> L-Cysteine + Orthophosphate (R07274, EC 2.5.1.47). Catalysed by cysteine synthase: BL01_15800.
Thiamine <=> 5-(2-Hydroxyethyl)-4-methylthiazole + 4-Amino-5-hydroxymethyl-2-methylpyrimidine. Thiamine + H2O <=> 4-Amino-5-hydroxymethyl-2-methylpyrimidine + 5-(2-Hydroxyethyl)-4-methylthiazole + H+ (R02133, EC 3.5.99.2). Catalysed by thiaminase (transcriptional activator TenA): BL01_09665.
4-Amino-5-aminomethyl-2-methylpyrimidine <=> 4-Amino-5-hydroxymethyl-2-methylpyrimidine. 4-Amino-5-aminomethyl-2-methylpyrimidine + H2O <=> 4-Amino-5-hydroxymethyl-2-methylpyrimidine + Ammonia (R09993, EC 3.5.99.2). Catalysed by thiaminase (transcriptional activator TenA): BL01_09665.
Thymine <=> Thymidine. Thymidine + Orthophosphate <=> Thymine + 2-Deoxy-D-ribose 1-phosphate (R01570, EC 2.4.2.2). Catalysed by purine/pyrimidine-nucleoside phosphorylase: BL01_03195.
dTTP <=> dTMP. dTTP + H2O <=> dTMP + Diphosphate (R11323, EC 3.6.1.9, 3.6.1.-). Catalysed by nucleoside triphosphate diphosphatase: BL01_16650; nucleoside triphosphate pyrophosphatase: BL01_05470.
Thymidine <=> dTMP. dTMP + H2O <=> Thymidine + Orthophosphate (R01569, EC 3.1.3.5). Catalysed by 5'-nucleotidase: BL01_19235; 5'/3'-nucleotidase: BL01_05000.
7,8-Diaminononanoate <=> 8-Amino-7-(carboxyamino)nonanoate. 7,8-Diaminononanoate + CO2 <=> 8-Amino-7-(carboxyamino)nonanoate (R12933, EC 6.3.3.3). Catalysed by dethiobiotin synthetase: BL01_07745.
3-Hydroxypimeloyl-CoA <=> 3-Oxopimeloyl-CoA. 3-Hydroxypimeloyl-CoA + NAD+ <=> 3-Oxopimeloyl-CoA + NADH + H+ (R05305, EC 1.1.1.35). Catalysed by 3-hydroxyacyl-CoA dehydrogenase / enoyl-CoA hydratase / 3-hydroxybutyryl-CoA epimerase: BL01_10580; 3-hydroxyacyl-CoA dehydrogenase / enoyl-CoA hydratase / 3-hydroxybutyryl-CoA epimerase / enoyl-CoA isomerase: fadB.
3-Oxopimeloyl-CoA <=> Glutaryl-CoA. 3-Oxopimeloyl-CoA + CoA <=> Glutaryl-CoA + Acetyl-CoA (R05586, EC 2.3.1.16). Catalysed by acetyl-CoA acyltransferase: fadA.
Biotin <=> Biotinyl-5'-AMP. ATP + Biotin <=> Diphosphate + Biotinyl-5'-AMP (R01074, EC 6.3.4.15). Catalysed by BirA family transcriptional regulator, biotin operon repressor / biotin---[acetyl-CoA-carboxylase] ligase: BL01_07675.
Biotinyl-5'-AMP <=> Holo-[carboxylase]. Biotinyl-5'-AMP + Apo-[carboxylase] <=> AMP + Holo-[carboxylase] (R05145, EC 6.3.4.15). Catalysed by BirA family transcriptional regulator, biotin operon repressor / biotin---[acetyl-CoA-carboxylase] ligase: BL01_07675.
(S)-Allantoin <=> (R)(-)-Allantoin (R03925, EC 5.1.99.3). Catalysed by allantoin racemase: BL01_02565.
(S)-Ureidoglycolate <=> Urea. (S)-Ureidoglycolate <=> Glyoxylate + Urea (R00776, EC 4.3.2.3). Catalysed by ureidoglycolate lyase: BL01_07125.
Urea <=> Urea-1-carboxylate. ATP + Urea + HCO3- <=> ADP + Orthophosphate + Urea-1-carboxylate (R00774, EC 6.3.4.6). Catalysed by urea/guanidine carboxylase: BL01_13335.
Urea-1-carboxylate <=> CO2. Urea-1-carboxylate + H2O <=> 2 CO2 + 2 Ammonia (R00005, EC 3.5.1.54). Catalysed by allophanate hydrolase: BL01_13305.
Urea <=> HCO3-. Urea + 2 H2O <=> HCO3- + 2 Ammonia (R13420, EC 3.5.1.5). Catalysed by urease subunit alpha: ureC (BL01_14245); urease subunit beta: BL01_14250; urease subunit gamma: ureA (BL01_14255).
HCO3- <=> CO2. HCO3- + H+ <=> CO2 + H2O (R10092, EC 4.2.1.1). Catalysed by carbonic anhydrase: BL01_09985, BL01_11630.
Tetrahydrobiopterin <=> 7,8-Dihydrobiopterin. Tetrahydrobiopterin + NADP+ <=> 7,8-Dihydrobiopterin + NADPH + H+ (R11765, EC 1.5.1.3). Catalysed by dihydrofolate reductase: BL01_12895.
O-Acetyl-L-serine <=> S-Sulfo-L-cysteine. O-Acetyl-L-serine + Thiosulfate <=> S-Sulfo-L-cysteine + Acetate (R03132, EC 2.5.1.144). Catalysed by S-sulfo-L-cysteine synthase (O-acetyl-L-serine-dependent): BL01_16675.
Tyramine <=> 4-Hydroxyphenylacetaldehyde. Tyramine + H2O + Oxygen <=> 4-Hydroxyphenylacetaldehyde + Ammonia + Hydrogen peroxide (R02382, EC 1.4.3.21). Catalysed by primary-amine oxidase: tynA.
L-2,4-Diaminobutanoate <=> 1,3-Diaminopropane. L-2,4-Diaminobutanoate <=> 1,3-Diaminopropane + CO2 (R07650, EC 4.1.1.86). Catalysed by L-2,4-diaminobutyrate decarboxylase: BL01_06550.
1,3-Diaminopropane <=> 3-Aminopropanal. 1,3-Diaminopropane + Oxygen + H2O <=> 3-Aminopropanal + Ammonia + Hydrogen peroxide (R03139, EC 1.4.3.21). Catalysed by primary-amine oxidase: tynA.
Reduced FMN <=> FMN. Reduced FMN + NADP+ <=> FMN + NADPH + H+ (R05706, EC 1.5.1.38). Catalysed by FMN reductase: BL01_09585.
S-(Hydroxymethyl)glutathione <=> S-Formylglutathione. S-(Hydroxymethyl)glutathione + NAD+ <=> S-Formylglutathione + NADH + H+ (R06983, EC 1.1.1.284). Catalysed by S-(hydroxymethyl)glutathione dehydrogenase / alcohol dehydrogenase: BL01_01735.
S-Formylglutathione <=> Formate. S-Formylglutathione + H2O <=> Formate + Glutathione (R00527, EC 3.1.2.12). Catalysed by S-formylglutathione hydrolase: BL01_11020.
Molybdoenzyme molybdenum cofactor <=> Guanylyl molybdenum cofactor. Molybdoenzyme molybdenum cofactor + GTP <=> Guanylyl molybdenum cofactor + Diphosphate (R11581, EC 2.7.7.77). Catalysed by molybdenum cofactor guanylyltransferase: BL01_04495.
Dopamine <=> 3,4-Dihydroxyphenylacetaldehyde. Dopamine + H2O + Oxygen <=> 3,4-Dihydroxyphenylacetaldehyde + Ammonia + Hydrogen peroxide (R04300, EC 1.4.3.21). Catalysed by primary-amine oxidase: tynA.
5-Oxoproline <=> L-Glutamate. ATP + 5-Oxoproline + 2 H2O <=> ADP + Orthophosphate + L-Glutamate (R00251, EC 3.5.2.9). Catalysed by 5-oxoprolinase (ATP-hydrolysing) subunit A: BL01_13405.
Propanoate <=> Propanoyl-CoA. ATP + Propanoate + CoA <=> AMP + Diphosphate + Propanoyl-CoA (R00925, EC 6.2.1.1). Catalysed by acetyl-CoA synthetase: BL01_01195, BL01_07370, BL01_17195.
Propanoate <=> Propanoyl phosphate. ATP + Propanoate <=> ADP + Propanoyl phosphate (R01353, EC 2.7.2.1). Catalysed by acetate kinase: BL01_12765.
myo-Inositol 4-phosphate <=> myo-Inositol. myo-Inositol 4-phosphate + H2O <=> myo-Inositol + Orthophosphate (R01186, EC 3.1.3.25). Catalysed by myo-inositol-1(or 4)-monophosphatase: BL01_03900.
4-Aminobutyraldehyde <=> 4-Aminobutanoate. 4-Aminobutyraldehyde + NADP+ + H2O <=> 4-Aminobutanoate + NADPH + H+ (R01986, EC 1.2.1.3). Catalysed by aldehyde dehydrogenase (NAD+): BL01_04855.
4-Aminobutyraldehyde <=> 4-Aminobutanoate. 4-Aminobutyraldehyde + NAD+ + H2O <=> 4-Aminobutanoate + NADH + H+ (R02549, EC 1.2.1.3). Catalysed by aldehyde dehydrogenase (NAD+): BL01_04855.
N-Methylputrescine <=> 1-Methylpyrrolinium. N-Methylputrescine + Oxygen + H+ <=> 1-Methylpyrrolinium + Hydrogen peroxide + Ammonia (R04027, EC 1.4.3.21). Catalysed by primary-amine oxidase: tynA.
Putrescine <=> N-Acetylputrescine. Acetyl-CoA + Putrescine <=> CoA + N-Acetylputrescine (R01154, EC 2.3.1.57). Catalysed by diamine N-acetyltransferase: BL01_12210.
5-Hydroxy-N-formylkynurenine <=> 5-Hydroxykynurenine. 5-Hydroxy-N-formylkynurenine + H2O <=> 5-Hydroxykynurenine + Formate (R04911, EC 3.5.1.9). Catalysed by arylformamidase: BL01_04240.
3,4-Dihydroxymandelaldehyde <=> 3,4-Dihydroxyphenylethyleneglycol. 3,4-Dihydroxyphenylethyleneglycol + NAD+ <=> 3,4-Dihydroxymandelaldehyde + NADH + H+ (R04880, EC 1.1.1.1). Catalysed by alcohol dehydrogenase: BL01_03440, BL01_05170; S-(hydroxymethyl)glutathione dehydrogenase / alcohol dehydrogenase: BL01_01735; alcohol dehydrogenase: BL01_16420.
